Path2Models BMID000000141292: Fructose and mannose metabolism
Organism: Corynebacterium diphtheriae (strain PW8)
11 reactions and 19 genes.
The model assigns no subsystems; reactions are grouped by the KEGG pathway of their KEGG reaction, so a group may be only a fragment of its pathway. Arrows are two-way because the pipeline did not curate directions.

- D-fructofuranose 1,6-bisphosphate(4-) <=> D-glyceraldehyde 3-phosphate + glycerone phosphate in the intracellular. D-fructose-1,6-bisphosphate D-glyceraldehyde-3-phosphate-lyase (glycerone-phosphate-forming) (EC 4.1.2.13), encoded by CDPW8_2050 or MetaCyc_GHZP_2096_MONOMER.
- glycerone phosphate <=> D-glyceraldehyde 3-phosphate in the intracellular. D-glyceraldehyde-3-phosphate aldose-ketose-isomerase (EC 5.3.1.1), encoded by CDPW8_1286 or MetaCyc_GHZP_1310_MONOMER.
- D-glyceraldehyde + glycerone phosphate <=> D-fructofuranose 1-phosphate(2-) in the intracellular. D-Fructose 1-phosphate D-glyceraldehyde-3-phosphate-lyase (EC 4.1.2.13), encoded by CDPW8_2050 or MetaCyc_GHZP_2096_MONOMER.
- H(+) + D-fructofuranose 1,6-bisphosphate(4-) + ADP <=> ATP + D-fructofuranose 1-phosphate(2-) in the intracellular. ATP:D-fructose-1-phosphate 6-phosphotransferase (EC 2.7.1.56), encoded by CDPW8_1422 or MetaCyc_GHZP_1453_MONOMER.
- H(+) + D-fructofuranose 1,6-bisphosphate(4-) + ADP <=> ATP + beta-D-fructofuranose 6-phosphate(2-) in the intracellular. ATP:D-fructose-6-phosphate 1-phosphotransferase (EC 2.7.1.11), encoded by CDPW8_1064 or CDPW8_0905 or MetaCyc_GHZP_1079_MONOMER or MetaCyc_GHZP_1453_MONOMER.
- H2O + D-fructofuranose 1,6-bisphosphate(4-) <=> beta-D-fructofuranose 6-phosphate(2-) + phosphate in the intracellular. D-Fructose-1,6-bisphosphate 1-phosphohydrolase (EC 3.1.3.11), encoded by CDPW8_0905 or CDPW8_1064 or MetaCyc_GHZP_919_MONOMER.
- beta-D-fructofuranose 6-phosphate(2-) <=> D-mannopyranose 6-phosphate(2-) in the intracellular. D-mannose-6-phosphate aldose-ketose-isomerase (EC 5.3.1.8), encoded by CDPW8_0688 or MetaCyc_GHZP_695_MONOMER.
- alpha-D-mannose 1-phosphate(2-) <=> D-mannopyranose 6-phosphate(2-) in the intracellular. D-mannose 6-phosphate 1,6-phosphomutase (EC 5.4.2.8), encoded by CDPW8_0289 or CDPW8_0686 or MetaCyc_GHZP_293_MONOMER or MetaCyc_GHZP_571_MONOMER or MetaCyc_GHZP_693_MONOMER.
- H(+) + D-fructofuranose 1,6-bisphosphate(4-) + phosphate <=> diphosphate(3-) + beta-D-fructofuranose 6-phosphate(2-) in the intracellular. diphosphate:D-fructose-6-phosphate 1-phosphotransferase (EC 2.7.1.90), encoded by CDPW8_0905 or CDPW8_1064 or MetaCyc_GHZP_1079_MONOMER.
- H(+) + GTP + alpha-D-mannose 1-phosphate(2-) <=> diphosphate(3-) + GDP-alpha-D-mannose in the intracellular. GTP:alpha-D-mannose-1-phosphate guanylyltransferase (EC 2.7.7.13), encoded by CDPW8_0682 or MetaCyc_GHZP_689_MONOMER.
- H(+) + GDP-alpha-D-mannose + phosphate <=> H(+) + GDP(2-) + alpha-D-mannose 1-phosphate(2-) in the intracellular. GDP:D-mannose-1-phosphate guanylyltransferase (EC 2.7.7.22), encoded by CDPW8_0682.

Genes: CDPW8_2050, MetaCyc_GHZP_2096_MONOMER, CDPW8_1286, MetaCyc_GHZP_1310_MONOMER, CDPW8_1064, CDPW8_0905, MetaCyc_GHZP_1079_MONOMER, MetaCyc_GHZP_1453_MONOMER, MetaCyc_GHZP_919_MONOMER, CDPW8_0688, MetaCyc_GHZP_695_MONOMER, CDPW8_0289, CDPW8_0686, MetaCyc_GHZP_293_MONOMER, MetaCyc_GHZP_571_MONOMER, MetaCyc_GHZP_693_MONOMER, CDPW8_0682, MetaCyc_GHZP_689_MONOMER, CDPW8_1422